beta-Alanine metabolism in Streptococcus thermophilus (strain ATCC BAA-250 / LMG 18311)
Subsystem of Path2Models BMID000000141855, a genome-scale metabolic model of Streptococcus thermophilus (strain ATCC BAA-250 / LMG 18311). It holds 1 reaction and 1 gene.
The model assigns no subsystems; reactions are grouped by the KEGG pathway of their KEGG reaction, so a group may be only a fragment of its pathway. Arrows are two-way because the pipeline did not curate directions.

1. (R)-Pantoate:beta-alanine ligase (AMP-forming), EC 6.3.2.1
   H(+) + diphosphate(3-) + AMP + (R)-pantothenate ⇌ beta-alanine zwitterion + ATP + (R)-pantoate  (intracellular)
   Genes: MetaCyc_GI6K_1112_MONOMER